dimethyl sulfide biosynthesis from methionine in an organism or community that the file does not name
Subsystem of SGB_006 (petemeng/metagenomics-best-practices), a genome-scale metabolic model of an organism or community that the file does not name. It holds 4 reactions and 9 genes.

1. L-methionine methanethiol-lyase (deaminating;2-oxobutanoate-forming) (rxn00456_c0), EC 4.4.1.11
   H2O + L-Methionine => NH3 + MTTL + 2-Oxobutyrate  (cytosol)
   Genes: SGB_006__k141_37740_1 or SGB_006__k141_43602_2 or SGB_006__k141_53070_2 or SGB_006__k141_55943_1 or SGB_006__k141_57235_3

2. Selenomethionine methanethiol-lyase (deaminating) (rxn03263_c0), EC 4.4.1.1, 4.4.1.28
   H2O + Selenomethionine <=> NH3 + 2-Oxobutyrate + Methaneselenol  (cytosol)
   Genes: SGB_006__k141_19411_4 or SGB_006__k141_21056_3 or SGB_006__k141_37740_1 or SGB_006__k141_41346_4 or SGB_006__k141_43602_2 or SGB_006__k141_53070_2 or SGB_006__k141_55943_1 or SGB_006__k141_564_2 or SGB_006__k141_57235_3

3. L-methionine methanethiol-lyase (rxn14359_c0), EC 4.4.1.11
   L-Methionine <=> MTTL + 2-Aminobut-2-enoate  (cytosol)
   Genes: SGB_006__k141_37740_1 or SGB_006__k141_43602_2 or SGB_006__k141_53070_2 or SGB_006__k141_55943_1 or SGB_006__k141_57235_3

4. 2-Aminobut-2-enoate aminohydrolase (spontaneous) (rxn14167_c0), EC 4.4.1.1, 4.4.1.28
   H2O + 2-Aminobut-2-enoate => NH3 + 2-Oxobutyrate  (cytosol)
   Genes: SGB_006__k141_19411_4 or SGB_006__k141_21056_3 or SGB_006__k141_37740_1 or SGB_006__k141_41346_4 or SGB_006__k141_43602_2 or SGB_006__k141_53070_2 or SGB_006__k141_55943_1 or SGB_006__k141_564_2 or SGB_006__k141_57235_3